Sulfur Metabolism (Methanesulfonate) (SMP0442289)

Organism: Bacteroides oleiciplenus YIT 12058
Category: Metabolite Pathway / Metabolic
Propagated by homology from SMP0000944

Summary
The sulfur metabolism pathway starts in three possible ways. The first is the uptake of sulfate through an active transport reaction via a sulfate transport system containing an ATP-binding protein which hydrolyses ATP. Sulfate is converted by the sulfate adenylyltransferase enzymatic complex to adenosine phosphosulfate through the addition of adenine from a molecule of ATP, along with one phosphate group. Adenosine phosphosulfate is further converted to phoaphoadenosine phosphosulfate through an ATP hydrolysis and dehydrogenation reaction by the adenylyl-sulfate kinase. Phoaphoadenosine phosphosulfate is finally dehydrogenated and converted to sulfite by phosphoadenosine phosphosulfate reductase. This reaction requires magnesium, and adenosine 3',5'-diphosphate is the bi-product. A thioredoxin is also oxidized. Sulfite can also be produced from the dehydrogenation of cyanide along with the conversion of thiosulfate to thiocyanate by the thiosulfate sulfurtransferase enzymatic complex. Sulfite next undergoes a series of reactions that lead to the production of pyruvic acid, which is a precursor for pathways such as gluconeogenesis. The first reaction in this series is the conversion of sulfite to hydrogen sulfide through hygrogenation and the deoxygenation of sulfite to form a water molecule. The reaction is catalyzed by the sulfite reductase [NADPH] flavoprotein alpha and beta components. Siroheme, 4Fe-4S, flavin mononucleotide, and FAD function as cofactors or prosthetic groups. Hydrogen sulfide next undergoes dehydrogenation in a reversible reaction to form L-Cysteine and acetic acid, via the cysteine synthase complex and the coenzyme pyridoxal 5'-phosphate. L-Cysteine is dehydrogenated and converted to 2-aminoacrylic acid (a bronsted acid) and hydrogen sulfide(which may be reused) by a larger enzymatic complex composed of cysteine synthase A/B, protein malY, cystathionine-β-lyase, and tryptophanase, along with the coenzyme pyridoxal 5'-phosphate. 2-aminoacrylic acid isomerizes to 2-iminopropanoate, which along with a water molecule and a hydrogen ion is lastly converted to pyruvic acid and ammonium in a spontaneous fashion. The second possible initial starting point for sulfur metabolism is the import of taurine(an alternate sulfur source) into the cytoplasm via the taurine ABC transporter complex. Taurine, oxoglutaric acid, and oxygen are converted to sulfite by the alpha-ketoglutarate-dependent taurine dioxygenase. Carbon dioxide, succinic acid, and aminoacetaldehyde are bi-products of this reaction. Sulfite next enters pyruvic acid synthesis as already described. The third variant of sulfur metabolism starts with the import of an alkyl sulfate, in this case 1-butanesulfonate, into the cytoplasm via an aliphatic sulfonate ABC transporter complex which hydrolyses ATP. 1-butanesulfonate is dehydrogenated and along with oxygen is converted to sulfite and betaine aldehyde by the FMNH2-dependent alkanesulfonate monooxygenase enzyme. Water and flavin mononucleotide(which is used in a subsequent reaction as a prosthetic group) are also produced. Sulfite is next converted to pyruvic acid by the process already described.